A KEGG organism pathway
Organism: Lacticaseibacillus paracasei Zhang (Prokaryotes > Bacteria > Bacilli > Lacticaseibacillus)
Derived from the reference map by orthology, which does not show that the pathway is active here.

## Reactions
  Nicotinate D-ribonucleotide <=> Deamino-NAD+. ATP + Nicotinate D-ribonucleotide <=> Diphosphate + Deamino-NAD+ (R03005, EC 2.7.7.18). Catalysed by nicotinate-nucleotide adenylyltransferase: LCAZH_1677.
  Deamino-NAD+ => NAD+. ATP + Deamino-NAD+ + Ammonia <=> AMP + Diphosphate + NAD+ (R00189, EC 6.3.1.5). Catalysed by NAD+ synthase: LCAZH_1794.
  Succinate semialdehyde => Succinate. Succinate semialdehyde + NAD+ + H2O <=> Succinate + NADH + H+ (R00713, EC 1.2.1.16). Catalysed by succinate-semialdehyde dehydrogenase / glutarate-semialdehyde dehydrogenase: LCAZH_2249.
  Succinate semialdehyde => Succinate. Succinate semialdehyde + NADP+ + H2O <=> Succinate + NADPH + H+ (R00714, EC 1.2.1.16, 1.2.1.79). Catalysed by succinate-semialdehyde dehydrogenase / glutarate-semialdehyde dehydrogenase: LCAZH_2249.
  Nicotinate D-ribonucleotide <=> Nicotinate. Nicotinate D-ribonucleotide + Diphosphate + ADP + Orthophosphate <=> Nicotinate + 5-Phospho-alpha-D-ribose 1-diphosphate + ATP + H2O + H+ (R01724, EC 6.3.4.21). Catalysed by nicotinate phosphoribosyltransferase: LCAZH_1796, LCAZH_2779.
  Nicotinate D-ribonucleoside <=> Nicotinate. Nicotinate D-ribonucleoside + Orthophosphate <=> Nicotinate + alpha-D-Ribose 1-phosphate + H+ (R02295, EC 2.4.2.1). Catalysed by purine-nucleoside phosphorylase: LCAZH_0299.
  Nicotinamide D-ribonucleotide <=> NAD+. ATP + Nicotinamide D-ribonucleotide <=> Diphosphate + NAD+ (R00137, EC 2.7.7.18). Catalysed by nicotinate-nucleotide adenylyltransferase: LCAZH_1677.
  NAD+ => NADP+. ATP + NAD+ <=> ADP + NADP+ (R00104, EC 2.7.1.23). Catalysed by NAD+ kinase: LCAZH_0845.
  NAD+ => Nicotinamide. NAD+ + Histone N6-acetyl-L-lysine + H2O <=> Nicotinamide + Histone-L-lysine + O-Acetyl-ADP-ribose + H+ (R10633, EC 2.3.1.286). Catalysed by NAD-dependent protein deacetylase/lipoamidase: LCAZH_2574.
  NAD+ => Nicotinamide. NAD+ + Protein N6-acetyl-L-lysine + H2O <=> Nicotinamide + Protein lysine + O-Acetyl-ADP-ribose + H+ (R10634, EC 2.3.1.286). Catalysed by NAD-dependent protein deacetylase/lipoamidase: LCAZH_2574.
  Nicotinamide-beta-riboside <=> Nicotinamide. Nicotinamide-beta-riboside + Orthophosphate <=> Nicotinamide + alpha-D-Ribose 1-phosphate (R02294, EC 2.4.2.1). Catalysed by purine-nucleoside phosphorylase: LCAZH_0299.

Name of this pathway: Nicotinate and nicotinamide metabolism - Lacticaseibacillus paracasei Zhang
KEGG pathway lcz00760
Class: Metabolism > Metabolism of cofactors and vitamins
